Vancomycin resistance - Novosphingobium sp. EMRT-2
KEGG pathway nor01502
Organism: Novosphingobium sp. EMRT-2 (Prokaryotes > Bacteria > Alphaproteobacteria > Novosphingobium)
The steps and any description are KEGG's general ones. This genome's genes are matched to them by orthology.
Class: Human Diseases > Drug resistance: antimicrobial

[Genes]
* FA702_15115: D-alanine--D-alanine ligase [K01921; EC 6.3.2.4]
* FA702_02015: alanine racemase [K01775; EC 5.1.1.1]
* FA702_15080: UDP-N-acetylmuramoyl-tripeptide--D-alanyl-D-alanine ligase [K01929; EC 6.3.2.10]
* FA702_15085: phospho-N-acetylmuramoyl-pentapeptide-transferase [K01000; EC 2.7.8.13]
* murG (FA702_15100): undecaprenyldiphospho-muramoylpentapeptide beta-N-acetylglucosaminyltransferase [K02563; EC 2.4.1.227]
